KBase model GCF_000828475.1: Cysteine and methionine metabolism
Organism: Methyloceanibacter caenitepidi
18 reactions and 22 genes.
The model file names no subsystems; reactions are grouped by the subsystem or pathway that their identifiers have in BiGG, VMH, KEGG or MetaCyc, so a group may be only a fragment of its pathway.

reaction | equation | compartment | EC | gene rule | PMID
rxn00423_c0: acetyl-CoA:L-serine O-acetyltransferase | Acetyl-CoA + L-Serine → CoA + O-Acetyl-L-serine | cytosol | 2.3.1.30 | GL4_RS11575 | -
rxn00649_c0: O3-acetyl-L-serine:hydrogen-sulfide 2-amino-2-carboxyethyltransferase | H2S + O-Acetyl-L-serine → Acetate + L-Cysteine | cytosol | 2.5.1.47, 2.5.1.65 | GL4_RS11800 and GL4_RS09975 | -
rxn02302_c0: O-Acetyl-L-homoserine succinate-lyase (adding cysteine) | L-Cysteine + O-Acetyl-L-homoserine ⇌ Acetate + H+ + Cystathionine | cytosol | 2.5.1.48 | GL4_RS05520 | -
rxn00566_c0: L-Cysteine hydrogen-sulfide-lyase (deaminating; pyruvate-forming) | H2O + L-Cysteine → NH3 + Pyruvate + H+ + H2S | cytosol | 4.1.99.1, 4.4.1.1, 4.4.1.28 | GL4_RS09965 | -
rxn05957_c0: O4-succinyl-L-homoserine:hydrogen sulfide S-(3-amino-3-carboxypropyl)transferase | H2S + O-Succinyl-L-homoserine → Succinate + Homocysteine | cytosol | 2.5.1.-, 2.5.1.48 | GL4_RS09710 and GL4_RS04070 and GL4_RS09715 | -
rxn00452_c0: S-Adenosyl-L-methionine:L-homocysteine S-methyltransferase | S-Adenosyl-L-methionine + Homocysteine ⇌ S-Adenosyl-homocysteine + L-Methionine + H+ | cytosol | 2.1.1.10 | GL4_RS14350 | -
rxn00141_c0: S-Adenosyl-L-homocysteine hydrolase | H2O + S-Adenosyl-homocysteine ⇌ Homocysteine + Adenosine | cytosol | 3.3.1.1 | GL4_RS02800 | -
rxn00693_c0: 5-Methyltetrahydrofolate:L-homocysteine S-methyltransferase | Homocysteine + 5-Methyltetrahydrofolate ⇌ L-Methionine + Tetrahydrofolate | cytosol | 2.1.1.13 | GL4_RS07445 and GL4_RS07450 | -
rxn00126_c0: ATP:L-methionine S-adenosyltransferase | H2O + ATP + L-Methionine → Phosphate + PPi + S-Adenosyl-L-methionine + H+ | cytosol | 2.5.1.6 | GL4_RS03450 | -
rxn00127_c0: S-adenosyl-L-methionine carboxy-lyase [(5-deoxy-5-adenosyl)(3-aminopropyl)methylsulfonium-forming] | S-Adenosyl-L-methionine + H+ → CO2 + S-Adenosylmethioninamine | cytosol | 4.1.1.50 | GL4_RS03225 | -
rxn01406_c0: S-Adenosylmethioninamine:putrescine 3-aminopropyltransferase | Putrescine + S-Adenosylmethioninamine → H+ + 5-Methylthioadenosine + Spermidine | cytosol | 2.5.1.16 | GL4_RS16400 and GL4_RS03230 | -
rxn01022_c0: S-methyl-5'-thioadenosine:phosphate S-methyl-5-thio-alpha-D-ribosyl-transferase | Phosphate + 5-Methylthioadenosine ⇌ Adenine + methylthioribose-1-phosphate | cytosol | 2.4.2.28 | GL4_RS13165 | -
rxn03057_c0: 5-Methylthio-5-deoxy-D-ribose-1-phosphate ketol-isomerase | methylthioribose-1-phosphate ⇌ methylthioribulose-1-phosphate | cytosol | 5.3.1.23 | GL4_RS13155 | -
rxn06077_c0: L-methionine:oxidized-thioredoxin S-oxidoreductase | H2O + L-Methionine + trdox ⇌ L-Methionine S-oxide + trdrd | cytosol | 1.8.4.13, 1.8.4.14 | GL4_RS02505 and GL4_RS02305 | -
rxn06078_c0: O-acetyl-L-homoserine acetate-lyase (L-homocysteine forming) | H2S2O3 + O-Acetyl-L-homoserine + trdrd → Acetate + H+ + Sulfite + Homocysteine + trdox | cytosol | - | GL4_RS09715 and GL4_RS04070 and GL4_RS09710 | -
rxn00952_c0: O-acetyl-L-homoserine:hydrogen sulfide S-(3-amino-3-carboxypropyl)transferase | H2S + O-Acetyl-L-homoserine → Acetate + Homocysteine | cytosol | 2.5.1.49, 4.2.99.10 | GL4_RS09710 and GL4_RS04070 and GL4_RS09715 | -
rxn00740_c0: O-Succinyl-L-homoserine succinate-lyase (deaminating; 2-oxobutanoate-forming) | H2O + O-Succinyl-L-homoserine → NH3 + Succinate + H+ + 2-Oxobutyrate | cytosol | 2.5.1.48, 4.3.1.- | GL4_RS05520 | -
rxn01303_c0: Acetyl-CoA:L-homoserine O-acetyltransferase | Acetyl-CoA + L-Homoserine → CoA + O-Acetyl-L-homoserine | cytosol | 2.3.1.31 | GL4_RS03840 and GL4_RS00105 | -

Genes: GL4_RS11575, GL4_RS14350, GL4_RS11800, GL4_RS09975, GL4_RS13155, GL4_RS13165, GL4_RS09710, GL4_RS04070, GL4_RS09715, GL4_RS09965, GL4_RS03450, GL4_RS05520, GL4_RS02505, GL4_RS02305, GL4_RS03840, GL4_RS00105, GL4_RS07445, GL4_RS07450, GL4_RS16400, GL4_RS03230, GL4_RS02800, GL4_RS03225